# Ribosome - Clostridium sp. SY8519
KEGG pathway cls03010
Organism: Clostridium sp. SY8519 (Prokaryotes > Bacteria > Clostridia > Clostridium)
The steps and any description are KEGG's general ones. This genome's genes are matched to them by orthology.
Only part of this genome's gene assignments is listed here.
Class: Genetic Information Processing > Translation

## Genes
  CXIVA_r00060: 16S ribosomal RNA [K01977]
  RplR (CXIVA_18050): large subunit ribosomal protein L18 [K02881]
  RplU (CXIVA_22730): large subunit ribosomal protein L21 [K02888]
  RplV (CXIVA_17940): large subunit ribosomal protein L22 [K02890]
  RplY (CXIVA_08760): large subunit ribosomal protein L25 [K02897]
  RpmD (CXIVA_18070): large subunit ribosomal protein L30 [K02907]
  RpmE (CXIVA_21110): large subunit ribosomal protein L31 [K02909]
  CXIVA_03040: hypothetical protein [K02913]
  RplD (CXIVA_17900): large subunit ribosomal protein L4 [K02926]
  CXIVA_23260: hypothetical protein [K02945]
  RpsA (CXIVA_24460): ribosomal protein S1 [K02945]
  RpsJ (CXIVA_17880): small subunit ribosomal protein S10 [K02946]
  RpsL (CXIVA_02940): small subunit ribosomal protein S12 [K02950]
  RpsN (CXIVA_18020): small subunit ribosomal protein S14 [K02954]
  CXIVA_11540: hypothetical protein [K02963]
  CXIVA_17930: hypothetical protein [K02965]
  RpsB (CXIVA_22250): small subunit ribosomal protein S2 [K02967]
  RpsC (CXIVA_17950): small subunit ribosomal protein S3 [K02982]
  RpsE (CXIVA_18060): small subunit ribosomal protein S5 [K02988]
  CXIVA_02930: hypothetical protein [K02992]
  RpsH (CXIVA_18030): small subunit ribosomal protein S8 [K02994]
  RpsI (CXIVA_06380): small subunit ribosomal protein S9 [K02996]
